THRBIOSYN-GS in an organism or community that the file does not name
Subsystem of GCA_000156175.1 (dienerlab/2026_strain_course), a genome-scale metabolic model of an organism or community that the file does not name. It holds 7 reactions and 4 genes.

- ATP + L-Aspartate <=> ADP + 4-Phospho-L-aspartate in the cytosol. ATP:L-aspartate 4-phosphotransferase (EC 2.7.2.4), encoded by GG692711_1_67.
- Phosphate + NADP + L-Aspartate4-semialdehyde <=> H+ + NADPH + 4-Phospho-L-aspartate in the cytosol. L-Aspartate-4-semialdehyde:NADP+ oxidoreductase (phosphorylating) (EC 1.2.1.11), encoded by GG692711_1_66.
- H+ + NADH + L-Aspartate4-semialdehyde => NAD + L-Homoserine in the cytosol. L-Homoserine:NAD+ oxidoreductase (EC 1.1.1.3), encoded by GG692711_1_200.
- ATP + L-Homoserine => H+ + ADP + O-Phospho-L-homoserine in the cytosol. ATP:L-homoserine O-phosphotransferase (EC 2.7.1.39), no gene assigned.
- H2O + O-Phospho-L-homoserine <=> Phosphate + L-Threonine in the cytosol. O-phospho-L-homoserine phosphate-lyase (adding water;L-threonine-forming) (EC 4.2.3.1), encoded by GG692711_1_68.
- H+ + NADPH + L-Aspartate4-semialdehyde => NADP + L-Homoserine in the cytosol. L-Homoserine:NADP+ oxidoreductase (EC 1.1.1.3), encoded by GG692711_1_200.
- H2O + 4-(Phosphonooxy)-threonine <=> Phosphate + 4-Hydroxy-L-threonine in the cytosol. O-Phospho-4-hydroxy-L-threonine phospho-lyase (adding water) (EC 4.2.3.1), encoded by GG692711_1_68.